Murein Recycling in Escherichia coli (genome 562.59071)
Subsystem of BiGGr 562_59071, a genome-scale metabolic model of Escherichia coli (genome 562.59071). It holds 5 reactions and 5 genes.
The model file names no subsystems; reactions are grouped by the subsystem or pathway that their identifiers have in BiGG, VMH, KEGG or MetaCyc, so a group may be only a fragment of its pathway.

- N-acetyl-D-glucosamine + ATP(4-) => N-acetyl-D-glucosamine 6-phosphate(2-) + ADP(3-) + hydron in the cytosol. N-acetylglucosamine kinase (EC 2.7.1.59), encoded by OMCLBPEP_03685.
- L-alanyl-D-glutamate(1-) <=> L-alanyl-L-glutamate(1-) in the cytosol. L-alanyl-gamma-glutamate epimerase (EC 5.1.1.20), encoded by OMCLBPEP_03874.
- L-alanyl-L-glutamate(1-) + H2O => L-alanine + L-glutamate(1-) in the cytosol. L-alanyl-gamma-L-glutamate peptidase (EC 3.4.13.18), encoded by OMCLBPEP_02789.
- 1,6-anhydro-N-acetyl-beta-muramate + ATP(4-) + H2O => N-acetyl-beta-muramate 6-phosphate + ADP(3-) + hydron in the cytosol. 1,6-anhydrous-N-Acetylmuramate kinase, encoded by OMCLBPEP_04250.
- D-alanyl-D-alanine zwitterion + H2O => 2 D-alanine in the cytosol. D-alanine-D-alanine dipeptidase (EC 3.4.13.22), encoded by OMCLBPEP_04073.

Genes: OMCLBPEP_03685, OMCLBPEP_03874, OMCLBPEP_02789, OMCLBPEP_04250, OMCLBPEP_04073